Phosphatidylcholine Biosynthesis PC(18:2(9Z,12Z)/14:1(9Z)) (SMP0150158, PW151827)

Organism: Bos taurus
Category: Metabolite Pathway / Metabolic
Propagated by homology from SMP0014448

Reactions among these elements:
1. Ethanolamine + Adenosine triphosphate => O-Phosphoethanolamine + Adenosine diphosphate + Hydrogen Ion; catalysed by Choline/ethanolamine kinase
2. Cytidine triphosphate + O-Phosphoethanolamine => Pyrophosphate + CDP-ethanolamine; catalysed by Ethanolamine-phosphate cytidylyltransferase (PCYT2)
3. CDP-ethanolamine + DG(18:2(9Z,12Z)/14:1(9Z)/0:0) => Cytidine monophosphate + PE(18:2(9Z,12Z)/14:1(9Z)); catalysed by Choline/ethanolaminephosphotransferase
4. S-Adenosylmethionine + PE(18:2(9Z,12Z)/14:1(9Z)) => S-Adenosylhomocysteine + PE-NMe(18:2(9Z,12Z)/14:1(9Z)); catalysed by Phosphatidylethanolamine N-methyltransferase
5. PE-NMe(18:2(9Z,12Z)/14:1(9Z)) + S-Adenosylmethionine => PE-NMe2(18:2(9Z,12Z)/14:1(9Z)) + S-Adenosylhomocysteine; catalysed by Phosphatidylethanolamine N-methyltransferase
6. S-Adenosylmethionine + PE-NMe2(18:2(9Z,12Z)/14:1(9Z)) => S-Adenosylhomocysteine + PC(18:2(9Z,12Z)/14:1(9Z)); catalysed by Phosphatidylethanolamine N-methyltransferase
7. Choline + Adenosine triphosphate => Phosphorylcholine + Adenosine diphosphate; catalysed by Choline/ethanolamine kinase
8. Phosphorylcholine + Cytidine triphosphate + Hydrogen Ion => CDP-Choline + Pyrophosphate; catalysed by Choline-phosphate cytidylyltransferase (PCYT2)
9. CDP-Choline + DG(18:2(9Z,12Z)/14:1(9Z)/0:0) => Cytidine monophosphate + Hydrogen Ion + PC(18:2(9Z,12Z)/14:1(9Z)); catalysed by Choline/ethanolaminephosphotransferase
10. Phosphorylcholine => CDP-Choline; catalysed by Choline-phosphate cytidylyltransferase A (PCYT2)
11. PS(18:2(9Z,12Z)/14:1(9Z)) => PE(18:2(9Z,12Z)/14:1(9Z)) + Carbon dioxide; catalysed by Phosphatidylserine decarboxylase

Proteins:
Ethanolamine-phosphate cytidylyltransferase (PCYT2, Q5EA75); Phosphatidylethanolamine N-methyltransferase (PEMT, Q7YRH6); Choline-phosphate cytidylyltransferase; Choline/ethanolamine kinase; Choline/EthanolaminePhosphoTransferase

Genes in the diagram:
CHKA, CHPT1

Metabolites:
Adenosine diphosphate; Adenosine triphosphate; Carbon dioxide; CDP-Choline; CDP-ethanolamine; Choline; Cytidine monophosphate; Cytidine triphosphate; DG(18:2(9Z,12Z)/14:1(9Z)/0:0); Ethanolamine; Hydrogen Ion; O-Phosphoethanolamine; PC(18:2(9Z,12Z)/14:1(9Z)); PE(18:2(9Z,12Z)/14:1(9Z)); PE-NMe(18:2(9Z,12Z)/14:1(9Z)); PE-NMe2(18:2(9Z,12Z)/14:1(9Z)); Phosphorylcholine; PS(18:2(9Z,12Z)/14:1(9Z)); Pyrophosphate; S-Adenosylhomocysteine; S-Adenosylmethionine

Description:
Phosphatidylcholines (PC) are a class of phospholipids that incorporate a phosphocholine headgroup into a diacylglycerol backbone. They are the most abundant phospholipid in eukaryotic cell membranes and has both structural and signalling roles. In eukaryotes, there exist two phosphatidylcholine biosynthesis pathways: the Kennedy pathway and the methylation pathway. The Kennedy pathway begins with the direct phosphorylation of free choline into phosphocholine followed by conversion into CDP-choline and subsequently phosphatidylcholine. It is the major synthesis route in animals. The methylation pathway involves the 3 successive methylations of phosphatidylethanolamine to form phosphatidylcholine. The first reaction of the Kennedy pathway involves the cytosol-localized enzyme choline/ethanolamine kinase catalyzing the conversion of choline into phosphocholine. Second, choline-phosphate cytidylyltransferase, localized to the endoplasmic reticulum membrane, catalyzes the conversion of phosphocholine to CDP-choline. Last, choline/ethanolaminephosphotransferase catalyzes phosphatidylcholine biosynthesis from CDP-choline. It requires either magnesium or manganese ions as cofactors. A parallel Kennedy pathway forms phosphatidylethanolamine from ethanolamine - the only difference being a different enzyme, ethanolamine-phosphate cytidylyltransferase, catalyzing the second step. Phosphatidylethanolamine is also synthesized from phosphatidylserine in the mitochondrial membrane by phosphatidylserine decarboxylase. Phosphatidylethanolamine funnels into the methylation pathway in which phosphatidylethanolamine N-methyltransferase (PEMT) then catalyzes three sequential N-methylation steps to convert phosphatidylethanolamine to phosphatidylcholine. PEMT uses S-adenosyl-L-methionine as a methyl donor.

References:
PMID 16305752, PMID 19393038, PMID 6859873